One subsystem of Model Exported from COBRA Toolbox (ssbio/c_trachomatis), a genome-scale metabolic model of an organism or community that the file does not name: 5 reactions and 1 gene.
The model file names no subsystems; reactions are grouped by the subsystem or pathway that their identifiers have in BiGG, VMH, KEGG or MetaCyc, so a group may be only a fragment of its pathway.

reaction | equation | compartment | EC | gene rule | PMID
2-Oxo-4-methyl-3-carboxypentanoate decarboxylation | H+ + 2-isopropyl-3-oxosuccinate -> CO2 + 4MOP | cytosol | - | unknown gene | -
pyruvate:2-oxobutanoate acetaldehydetransferase (decarboxylating) | Pyruvate + H+ + 2-Oxobutyrate -> CO2 + 2-Aceto-2-hydroxybutanoate | cytosol | 2.2.1.6 | unknown gene | -
(R)-2,3-Dihydroxy-3-methylpentanoate hydro-lyase | 2,3-Dihydroxy-3-methylvalerate -> H2O + 3MOP | cytosol | 4.2.1.9 | unknown gene | -
L-Isoleucine:NAD+ oxidoreductase(deaminating) | NADH + NH3 + H+ + 3MOP -> H2O + NAD + L-Isoleucine | cytosol | 1.4.1.9 | CTL0142 | -
acetyl-CoA:3-methyl-2-oxobutanoate C-acetyltransferase (thioester-hydrolysing, carboxymethyl-forming) | H2O + Acetyl-CoA + 3-Methyl-2-oxobutanoate -> CoA + H+ + 2-Isopropylmalate | cytosol | 2.3.3.13, 4.1.3.12 | unknown gene | -

Subsystem: Valine, leucine and isoleucine biosynthesis